One subsystem of Path2Models BMID000000141340, a genome-scale metabolic model of Corynebacterium glutamicum (strain R): 18 reactions and 21 genes.
The model assigns no subsystems; reactions are grouped by the KEGG pathway of their KEGG reaction, so a group may be only a fragment of its pathway. Arrows are two-way because the pipeline did not curate directions.

1. Phenylpyruvate:oxygen oxidoreductase (hydroxylating,decarboxylating), EC 1.13.11.27
   CO(2) + (2-hydroxyphenyl)acetate <-> keto-phenylpyruvate + dioxygen  (intracellular)
   Genes: cgR_0493

2. (2E)-3-(3-hydroxyphenyl)prop-2-enoate,NADH:oxygen oxidoreductase (2-hydroxylating), EC 1.14.13.127
   H(+) + NADH(2-) + 3-coumarate + dioxygen <-> 2,3-dihydroxy-trans-cinnamate + H2O + NAD(+)  (intracellular)
   Genes: cgR_1240

3. Phenylethylalcohol:NAD+ oxidoreductase, EC 1.1.1.1, 1.1.1.90
   H(+) + NADH(2-) + phenylacetaldehyde <-> 2-phenylethanol + NAD(+)  (intracellular)
   Genes: cgR_2372

4. 3-(3-hydroxyphenyl)propanoate,NADH:oxygen oxidoreductase (2-hydroxylating), EC 1.14.13.127
   H2O + NAD(+) + 3-(2,3-dihydroxyphenyl)propanoate <-> H(+) + NADH(2-) + 3-(3-hydroxyphenyl)propanoate + dioxygen  (intracellular)
   Genes: cgR_1240

5. (S)-3-hydroxyacyl-CoA:NAD+ oxidoreductase, EC 1.1.1.157, 1.1.1.35
   H(+) + NADH(2-) + 3-oxoadipyl-CoA(5-) <-> 3-hydroxyadipyl-CoA + NAD(+)  (intracellular)
   Genes: cgR_0655

6. L-phenylalanine:NAD+ oxidoreductase (deaminating), EC 1.4.1.20, 1.4.1.9
   H2O + NAD(+) + L-phenylalanine <-> H(+) + NADH(2-) + NH4(+) + keto-phenylpyruvate  (intracellular)
   Genes: cgR_0297 or cgR_1985

7. acetaldehyde:NAD+ oxidoreductase (CoA-acetylating), EC 1.2.1.10
   H(+) + NADH(2-) + acetyl-CoA(4-) <-> CoA + acetaldehyde + NAD(+)  (intracellular)
   Genes: MetaCyc_GJBE_689_MONOMER

8. D-phenylalanine:acceptor oxidoreductase (deaminating), EC 1.4.99.1
   H2O + D-phenylalanine zwitterion + an oxidized electron acceptor <-> NH4(+) + keto-phenylpyruvate + AH2  (intracellular)
   Genes: cgR_2900

9. L-Phenylalanine:oxygen oxidoreductase (deaminating), EC 1.4.3.2
   H2O + dioxygen + L-phenylalanine <-> NH4(+) + keto-phenylpyruvate + hydrogen peroxide  (intracellular)
   Genes: cgR_0297 or cgR_1985

10. L-Phenylalanine:2-oxoglutarate aminotransferase, EC 2.6.1.1, 2.6.1.24, 2.6.1.42, 2.6.1.5, 2.6.1.57, 2.6.1.58, 2.6.1.60, 2.6.1.7, 2.6.1.9
   2-oxoglutarate + L-phenylalanine <-> keto-phenylpyruvate + L-glutamate  (intracellular)
   Genes: cgR_0297 or cgR_1985

11. L-phenylalanine:pyruvate aminotransferase, EC 2.6.1.58
   pyruvate + L-phenylalanine <-> keto-phenylpyruvate + L-alanine zwitterion  (intracellular)
   Genes: cgR_0297 or cgR_1985

12. phenylacetyl-CoA:oxygen oxidoreductase (1,2-epoxidizing), EC 1.14.13.149
   H2O + 2-(1,2-epoxy-1,2-dihydrophenyl)acetyl-CoA + NADP(+) <-> H(+) + dioxygen + phenylacetyl-CoA(4-) + NADPH  (intracellular)
   Genes: cgR_0647 or cgR_0648 or cgR_0649 or cgR_0650 or cgR_0651 or MetaCyc_GJBE_679_MONOMER

13. Phenylacetate:CoA ligase, EC 6.2.1.-, 6.2.1.30
   diphosphate(3-) + AMP + phenylacetyl-CoA(4-) <-> CoA + ATP + phenylacetate  (intracellular)
   Genes: cgR_0644 or MetaCyc_GJBE_676_MONOMER

14. R09840, EC 3.1.2.-
   H2O + phenylacetyl-CoA(4-) <-> H(+) + CoA + phenylacetate  (intracellular)
   Genes: cgR_0646

15. N-Benzoylglycine amidohydrolase, EC 3.5.1.32
   benzoate + glycine <-> N-benzoylglycine + H2O  (intracellular)
   Genes: cgR_1968 or cgR_2829

16. 2-oxepin-2(3H)-ylideneacetyl-CoA hydrolyase, EC 3.7.1.16
   H2O + oxepin-CoA <-> 3-oxo-5,6-dehydrosuberyl-CoA semialdehyde  (intracellular)
   Genes: cgR_0657 or MetaCyc_GJBE_689_MONOMER

17. 3-oxo-5,6-dehydrosuberyl-CoA semialdehyde:NADP+ oxidoreductase, EC 1.17.1.7
   H2O + 3-oxo-5,6-dehydrosuberyl-CoA semialdehyde + NADP(+) <-> 2 H(+) + 3-oxo-5,6-dehydrosuberyl-CoA + NADPH  (intracellular)
   Genes: cgR_0657 or MetaCyc_GJBE_689_MONOMER

18. 2-(1,2-epoxy-1,2-dihydrophenyl)acetyl-CoA isomerase, EC 5.3.3.18
   oxepin-CoA <-> 2-(1,2-epoxy-1,2-dihydrophenyl)acetyl-CoA  (intracellular)
   Genes: MetaCyc_GJBE_684_MONOMER

Subsystem: Phenylalanine metabolism